Cardiolipin Biosynthesis CL(10:0/10:0/i-13:0/14:0) (SMP0175697)

Organism: Homo sapiens
Category: Metabolic

Description
Cardiolipin (CL) is an important component of the inner mitochondrial membrane where it constitutes about 20% of the total lipid composition. It is essential for the optimal function of numerous enzymes that are involved in mitochondrial energy metabolism (Wikipedia). Cardiolipin biosynthesis occurs mainly in the mitochondria, but there also exists an alternative synthesis route for CDP-diacylglycerol that takes place in the endoplasmic reticulum. This second route may supplement this pathway. All membrane-localized enzymes are coloured dark green in the image. First, dihydroxyacetone phosphate (or glycerone phosphate) from glycolysis is used by the cytosolic enzyme glycerol-3-phosphate dehydrogenase [NAD(+)] to synthesize sn-glycerol 3-phosphate. Second, the mitochondrial outer membrane enzyme glycerol-3-phosphate acyltransferase esterifies an acyl-group to the sn-1 position of sn-glycerol 3-phosphate to form 1-acyl-sn-glycerol 3-phosphate (lysophosphatidic acid or LPA). Third, the enzyme 1-acyl-sn-glycerol-3-phosphate acyltransferase converts LPA into phosphatidic acid (PA or 1,2-diacyl-sn-glycerol 3-phosphate) by esterifying an acyl-group to the sn-2 position of the glycerol backbone. PA is then transferred to the inner mitochondrial membrane to continue cardiolipin synthesis. Fourth, magnesium-dependent phosphatidate cytidylyltransferase catalyzes the conversion of PA into CDP-diacylglycerol. Fifth, CDP-diacylglycerol--glycerol-3-phosphate 3-phosphatidyltransferase synthesizes phosphatidylglycerophosphate (PGP). Sixth, phosphatidylglycerophosphatase and protein-tyrosine phosphatase dephosphorylates PGP to form phosphatidylglycerol (PG). Last, cardiolipin synthase catalyzes the synthesis of cardiolipin by transferring a phosphatidyl group from a second CDP-diacylglycerol to PG. It requires a divalent metal cation cofactor.

Reactions among these elements
1. Dihydroxyacetone phosphate + NADH => Glycerol 3-phosphate + NAD; catalyst: Glycerol-3-phosphate dehydrogenase [NAD(+)], cytoplasmic (GPD1)
2. Decanoyl-CoA + Glycerol 3-phosphate => Coenzyme A + LysoPA(10:0/0:0); catalyst: Glycerol-3-phosphate acyltransferase (GPAM), glycerol-3-phosphate acyltransferase
3. LysoPA(10:0/0:0) + Decanoyl-CoA => Coenzyme A + PA(10:0/10:0); catalyst: 1-Acyl-sn-glycerol-3-phosphate acyltransferase epsilon

Proteins
Glycerol-3-phosphate dehydrogenase [NAD(+)], cytoplasmic (GPD1, P21695); 1-Acyl-sn-glycerol-3-phosphate acyltransferase epsilon (AGPAT5, Q9NUQ2); Phosphatidate cytidylyltransferase 2 (CDS2, O95674); CDP-diacylglycerol--glycerol-3-phosphate 3-phosphatidyltransferase, mitochondrial (PGS1, Q32NB8); Phosphatidylglycerophosphatase and protein-tyrosine phosphatase 1 (PTPMT1, Q8WUK0); Cardiolipin synthase (CRLS1, Q9UJA2); Glycerol-3-phosphate acyltransferase

Genes in the diagram
GPAM

Metabolites
CDP-DG(10:0/10:0); Coenzyme A; Cytidine monophosphate; Cytidine triphosphate; Decanoyl-CoA; Dihydroxyacetone phosphate; Glycerol 3-phosphate; Hydrogen Ion; LysoPA(10:0/0:0); NAD; NADH; PA(10:0/10:0); PG(16:0/16:0); PGP(10:0/10:0); Phosphate; Pyrophosphate; Water

References
PMID 16678169, PMID 21173190, PMID 22409430, PMID 18238778, PMID 16460752, PMID 24549054, PMID 7772607, PMID 14702039, PMID 17974005